One subsystem of OptFlux repository model iTH366, a genome-scale metabolic model of an organism that the file does not name: 8 reactions and 8 genes.

1. Arginine-tRNA_ligase, EC 6.1.1.19
   L Arginine + ATP_C10H12N5O13P3 + tRNA Arg R -> AMP_C10H12N5O7P + L Arginyl tRNA Arg + Diphosphate_HO7P2  (cytosol)
   Genes: PFL0900c

2. arginase, EC 3.5.3.1
   L Arginine + H2O_H2O -> Ornithine_C5H13N2O2 + Urea_CH4N2O  (cytosol)
   Genes: PFI0320w

3. ornithine_aminotransferase, EC 2.6.1.13
   2 Oxoglutarate + Ornithine_C5H13N2O2 -> L Glutamate + L Glutamate 5 semialdehyde  (cytosol)
   Genes: PFF0435w

4. G5SADr
   L Glutamate 5 semialdehyde <-> 1 Pyrroline 5 carboxylate + H_H + H2O_H2O  (cytosol)

5. pyrroline-5-carboxylate_reductase, EC 1.5.1.2
   1 Pyrroline 5 carboxylate + 2 H_H + Nicotinamide adenine dinucleotide phosphate reduced -> Nicotinamide adenine dinucleotide phosphate + L Proline  (cytosol)
   Genes: MAL13P1_284

6. Proline-tRNA_ligase, EC 6.1.1.15
   ATP_C10H12N5O13P3 + L Proline + tRNA Pro R -> AMP_C10H12N5O7P + Diphosphate_HO7P2 + L Prolyl tRNA Pro  (cytosol)
   Genes: (PFI1240c) or (PFL0670c)

7. membrane alanyl aminopeptidase, EC 3.4.11.2
   H2O_H2O + L Prolinylglycine -> Glycine_C2H5NO2 + L Proline  (cytosol)
   Genes: MAL13P1_56

8. amino-acid_N-acetyltransferase, EC 2.3.1.1
   Acetyl CoA + L Glutamate -> N Acetyl L glutamate + Coenzyme A + H_H  (cytosol)
   Genes: PFA0465c

Genes: PFI0320w, PFL0900c, PFF0435w, MAL13P1_284, PFI1240c, PFL0670c, PFA0465c, MAL13P1_56

Subsystem: AminoAcids ArgProMetabolism